A KEGG organism pathway
Organism: Corynebacterium incognitum (Prokaryotes > Bacteria > Actinomycetota > Corynebacterium)
Derived from the reference map by orthology, which does not show that the pathway is active here.
Only part of this genome's gene assignments is listed here.

Reaction sequence 1:
1) Octanoyl-[acp] => [Lipoyl-carrier protein E2]-N6-octanoyl-L-lysine. Octanoyl-[acp] + Lipoyl-carrier protein E2 <=> [Lipoyl-carrier protein E2]-N6-octanoyl-L-lysine + Acyl-carrier protein (R12427, EC 2.3.1.181). Catalysed by lipoyl(octanoyl) transferase: lipB (H0194_02310).
2) [Lipoyl-carrier protein E2]-N6-octanoyl-L-lysine => Enzyme N6-(dihydrolipoyl)lysine. [Lipoyl-carrier protein E2]-N6-octanoyl-L-lysine + [Fe-S] cluster scaffold protein carrying a [4Fe-4S]2+ cluster + 2 S-Adenosyl-L-methionine + 2 Reduced [2Fe-2S] ferredoxin + 8 H+ <=> Enzyme N6-(dihydrolipoyl)lysine + [Fe-S] cluster scaffold protein + 2 Hydrogen sulfide + 4 Fe2+ + 2 L-Methionine + 2 5'-Deoxyadenosine + 2 Oxidized [2Fe-2S] ferredoxin (R12423, EC 2.8.1.8). Catalysed by lipoyl synthase: lipA (H0194_02315).
3) From the substrate of step 1: Octanoyl-[acp] => [Glycine cleavage system H]-N6-octanoyl-L-lysine. Octanoyl-[acp] + Glycine cleavage system H <=> [Glycine cleavage system H]-N6-octanoyl-L-lysine + Acyl-carrier protein (R12428, EC 2.3.1.181). Catalysed by lipoyl(octanoyl) transferase: lipB.
4) [Glycine cleavage system H]-N6-octanoyl-L-lysine => Dihydrolipoylprotein. [Glycine cleavage system H]-N6-octanoyl-L-lysine + [Fe-S] cluster scaffold protein carrying a [4Fe-4S]2+ cluster + 2 S-Adenosyl-L-methionine + 2 Reduced [2Fe-2S] ferredoxin + 8 H+ <=> Dihydrolipoylprotein + [Fe-S] cluster scaffold protein + 2 Hydrogen sulfide + 4 Fe2+ + 2 L-Methionine + 2 5'-Deoxyadenosine + 2 Oxidized [2Fe-2S] ferredoxin (R12424, EC 2.8.1.8). Catalysed by lipoyl synthase: lipA.

Reaction sequence 2 (genes listed for only part of it):
1) Pantothenate => D-4'-Phosphopantothenate. Reaction R03018.
2) D-4'-Phosphopantothenate => (R)-4'-Phosphopantothenoyl-L-cysteine. CTP + D-4'-Phosphopantothenate + L-Cysteine <=> CMP + Diphosphate + (R)-4'-Phosphopantothenoyl-L-cysteine (R04231, EC 6.3.2.5). Catalysed by phosphopantothenoylcysteine decarboxylase / phosphopantothenate---cysteine ligase: coaBC (H0194_00665).
3) (R)-4'-Phosphopantothenoyl-L-cysteine => Pantetheine 4'-phosphate. (R)-4'-Phosphopantothenoyl-L-cysteine <=> Pantetheine 4'-phosphate + CO2 (R03269, EC 4.1.1.36). Catalysed by phosphopantothenoylcysteine decarboxylase / phosphopantothenate---cysteine ligase: coaBC.
4) Pantetheine 4'-phosphate => Dephospho-CoA. ATP + Pantetheine 4'-phosphate <=> Diphosphate + Dephospho-CoA (R03035, EC 2.7.7.3). Catalysed by pantetheine-phosphate adenylyltransferase: coaD (H0194_10685).
5) Dephospho-CoA => CoA. Reaction R00130.

Reaction sequence 3 (genes listed for only part of it):
1) Pimelate => Pimeloyl-CoA. ATP + Pimelate + CoA <=> AMP + Diphosphate + Pimeloyl-CoA (R03209, EC 6.2.1.14). Catalysed by 6-carboxyhexanoate--CoA ligase: H0194_06345.
2) Pimeloyl-CoA => 8-Amino-7-oxononanoate. Reaction R03210.
3) 8-Amino-7-oxononanoate => 7,8-Diaminononanoate. Reaction R03231.
4) 7,8-Diaminononanoate => Dethiobiotin. ATP + 7,8-Diaminononanoate + CO2 <=> ADP + Orthophosphate + Dethiobiotin (R03182, EC 6.3.3.3). Catalysed by dethiobiotin synthetase: bioD (H0194_01140).
5) Dethiobiotin => Biotin. Dethiobiotin + Sulfur donor + 2 S-Adenosyl-L-methionine + 2 e- + 2 H+ <=> Biotin + 2 L-Methionine + 2 5'-Deoxyadenosine (R01078, EC 2.8.1.6). Catalysed by biotin synthase: bioB (H0194_09655).

Reaction sequence 4 (genes listed for only part of it):
1) IMP => N6-(1,2-Dicarboxyethyl)-AMP. GTP + IMP + L-Aspartate <=> GDP + Orthophosphate + N6-(1,2-Dicarboxyethyl)-AMP (R01135, EC 6.3.4.4). Catalysed by adenylosuccinate synthase: H0194_04305.
2) N6-(1,2-Dicarboxyethyl)-AMP => AMP. Reaction R01083.
3) AMP => ADP. Reaction R00127 or R00333.
4) ADP => ATP. ATP + NDP <=> ADP + Nucleoside triphosphate (R00331, EC 2.7.4.6). Catalysed by nucleoside-diphosphate kinase: ndk (H0194_03115), ndk (H0194_03135).

Reaction sequence 5 (genes listed for only part of it):
1) L-Glutamate => L-Glutamyl-tRNA(Glu). tRNA(Glu) + L-Glutamate + ATP <=> L-Glutamyl-tRNA(Glu) + Diphosphate + AMP (R05578, EC 6.1.1.17). Catalysed by glutamyl-tRNA synthetase: gluQRS (H0194_06450), H0194_10545.
2) L-Glutamyl-tRNA(Glu) => (S)-4-Amino-5-oxopentanoate. Reaction R04109.
3) (S)-4-Amino-5-oxopentanoate => 5-Aminolevulinate. 5-Aminolevulinate <=> (S)-4-Amino-5-oxopentanoate (R02272, EC 5.4.3.8). Catalysed by glutamate-1-semialdehyde 2,1-aminomutase: hemL (H0194_07105).
4) 5-Aminolevulinate => Porphobilinogen. 2 5-Aminolevulinate <=> Porphobilinogen + 2 H2O (R00036, EC 4.2.1.24). Catalysed by porphobilinogen synthase: hemB (H0194_07000).
5) Porphobilinogen => Hydroxymethylbilane. 4 Porphobilinogen + H2O <=> Hydroxymethylbilane + 4 Ammonia (R00084, EC 2.5.1.61). Catalysed by hydroxymethylbilane synthase: hemC (H0194_06990).
6) Hydroxymethylbilane => Uroporphyrinogen III. Reaction R03165.
7) Uroporphyrinogen III => Coproporphyrinogen III. Uroporphyrinogen III <=> Coproporphyrinogen III + 4 CO2 (R03197, EC 4.1.1.37). Catalysed by uroporphyrinogen decarboxylase: hemE (H0194_07025).
8) Coproporphyrinogen III => Protoporphyrinogen IX. Reaction R03220 or R06895.
9) Protoporphyrinogen IX => Protoporphyrin. Reaction R03222 or R09489 or R12605.
10) Protoporphyrin => Heme. Reaction R00310.

Reaction sequence 6 (genes listed for only part of it):
1) GTP => (8S)-3',8-Cyclo-7,8-dihydroguanosine 5'-triphosphate. GTP + S-Adenosyl-L-methionine + Reduced acceptor <=> (8S)-3',8-Cyclo-7,8-dihydroguanosine 5'-triphosphate + 5'-Deoxyadenosine + L-Methionine + Acceptor (R09394, EC 4.1.99.22). Catalysed by GTP 3',8-cyclase: moaA (H0194_10165).
2) (8S)-3',8-Cyclo-7,8-dihydroguanosine 5'-triphosphate => Precursor Z. (8S)-3',8-Cyclo-7,8-dihydroguanosine 5'-triphosphate + H2O <=> Precursor Z + Diphosphate (R11372, EC 4.6.1.17). Catalysed by cyclic pyranopterin monophosphate synthase: moaC (H0194_10155).
3) Precursor Z => Molybdopterin. Precursor Z + 2 Thiocarboxy-[sulfur-carrier protein] <=> Molybdopterin + 2 Sulfur-carrier protein (R09395, EC 2.8.1.12). Catalysed by molybdopterin synthase catalytic subunit: H0194_06315.
4) Molybdopterin => Adenylated molybdopterin. Reaction R09726.
5) Adenylated molybdopterin => Molybdoenzyme molybdenum cofactor. Reaction R09735.

Further reactions:
* Uroporphyrinogen III => Precorrin 2. 2 S-Adenosyl-L-methionine + Uroporphyrinogen III <=> 2 S-Adenosyl-L-homocysteine + Precorrin 2 (R03194, EC 2.1.1.107). Catalysed by uroporphyrin-III C-methyltransferase: cobA (H0194_07965).
* 2,5-Diamino-6-(5-phospho-D-ribosylamino)pyrimidin-4(3H)-one => 5-Amino-6-(5'-phosphoribosylamino)uracil. 2,5-Diamino-6-(5-phospho-D-ribosylamino)pyrimidin-4(3H)-one + H2O <=> 5-Amino-6-(5'-phosphoribosylamino)uracil + Ammonia (R03459, EC 3.5.4.26). Catalysed by diaminohydroxyphosphoribosylaminopyrimidine deaminase / 5-amino-6-(5-phosphoribosylamino)uracil reductase: ribD (H0194_00635).
* 5-Amino-6-(5'-phosphoribosylamino)uracil => 5-Amino-6-(5'-phospho-D-ribitylamino)uracil. 5-Amino-6-(5'-phospho-D-ribitylamino)uracil + NADP+ <=> 5-Amino-6-(5'-phosphoribosylamino)uracil + NADPH + H+ (R03458, EC 1.1.1.193). Catalysed by diaminohydroxyphosphoribosylaminopyrimidine deaminase / 5-amino-6-(5-phosphoribosylamino)uracil reductase: ribD.
* Aminoimidazole ribotide => 4-Amino-2-methyl-5-(phosphooxymethyl)pyrimidine. Aminoimidazole ribotide + S-Adenosyl-L-methionine <=> 4-Amino-2-methyl-5-(phosphooxymethyl)pyrimidine + 5'-Deoxyadenosine + L-Methionine + Formate + CO (R03472, EC 4.1.99.17). Catalysed by phosphomethylpyrimidine synthase: thiC (H0194_01645).
* 4-Amino-2-methyl-5-(phosphooxymethyl)pyrimidine => 4-Amino-5-hydroxymethyl-2-methylpyrimidine diphosphate. ATP + 4-Amino-2-methyl-5-(phosphooxymethyl)pyrimidine <=> ADP + 4-Amino-5-hydroxymethyl-2-methylpyrimidine diphosphate (R04509, EC 2.7.4.7). Catalysed by hydroxymethylpyrimidine/phosphomethylpyrimidine kinase: thiD (H0194_00220).
* Deamino-NAD+ => NAD+. ATP + Deamino-NAD+ + Ammonia <=> AMP + Diphosphate + NAD+ (R00189, EC 6.3.1.5). Catalysed by NAD+ synthase: nadE (H0194_03585).
* Glycine => Iminoglycine. Glycine + Oxygen <=> Iminoglycine + Hydrogen peroxide (R07463, EC 1.4.3.19). Catalysed by glycine oxidase: thiO (H0194_01655).
* D-Fructose 6-phosphate => D-Mannose 6-phosphate. D-Mannose 6-phosphate <=> D-Fructose 6-phosphate (R00772, EC 5.3.1.8). Catalysed by mannose-6-phosphate isomerase: manA (H0194_08285).
* 7,8-Dihydroneopterin => 6-(Hydroxymethyl)-7,8-dihydropterin. 7,8-Dihydroneopterin <=> Glycolaldehyde + 6-(Hydroxymethyl)-7,8-dihydropterin (R03504, EC 4.1.2.25). Catalysed by 7,8-dihydroneopterin aldolase/epimerase/oxygenase: folB (H0194_04075).
* 6-(Hydroxymethyl)-7,8-dihydropterin => Dihydropteroate. 6-(Hydroxymethyl)-7,8-dihydropterin + 4-Aminobenzoate <=> Dihydropteroate + H2O (R03066, EC 2.5.1.15). Catalysed by dihydropteroate synthase: folP (H0194_04080).
* 6-Hydroxymethyl-7,8-dihydropterin diphosphate => Dihydropteroate. 6-Hydroxymethyl-7,8-dihydropterin diphosphate + 4-Aminobenzoate <=> Diphosphate + Dihydropteroate (R03067, EC 2.5.1.15). Catalysed by dihydropteroate synthase: folP.
* Dihydropteroate => Dihydrofolate. ATP + Dihydropteroate + L-Glutamate <=> ADP + Orthophosphate + Dihydrofolate (R02237, EC 6.3.2.12, 6.3.2.17). Catalysed by dihydrofolate synthase / folylpolyglutamate synthase: H0194_03155.
* L-Glutamine => Carbamoyl phosphate. 2 ATP + L-Glutamine + HCO3- + H2O <=> 2 ADP + Orthophosphate + L-Glutamate + Carbamoyl phosphate (R00575, EC 6.3.5.5). Catalysed by carbamoyl-phosphate synthase large subunit: carB (H0194_00690); carbamoyl-phosphate synthase small subunit: carA (H0194_00695).
* N-Carbamoyl-L-aspartate => (S)-Dihydroorotate. (S)-Dihydroorotate + H2O <=> N-Carbamoyl-L-aspartate (R01993, EC 3.5.2.3). Catalysed by dihydroorotase: H0194_00700.
* Orotidine 5'-phosphate => UMP. Orotidine 5'-phosphate <=> UMP + CO2 (R00965, EC 4.1.1.23). Catalysed by orotidine-5'-phosphate decarboxylase: pyrF (H0194_00685).
* 8-Amino-7-(carboxyamino)nonanoate => Dethiobiotin. 8-Amino-7-(carboxyamino)nonanoate + ATP <=> Dethiobiotin + ADP + Orthophosphate (R12934, EC 6.3.3.3). Catalysed by dethiobiotin synthetase: bioD.
* UDP <=> UTP. ATP + UDP <=> ADP + UTP (R00156, EC 2.7.4.6). Catalysed by nucleoside-diphosphate kinase: ndk.
* CTP <=> CDP. ATP + CDP <=> ADP + CTP (R00570, EC 2.7.4.6). Catalysed by nucleoside-diphosphate kinase: ndk.
* D-Ribose 5-phosphate + D-Glyceraldehyde 3-phosphate + L-Glutamine => Pyridoxal phosphate. D-Ribose 5-phosphate + D-Glyceraldehyde 3-phosphate + L-Glutamine <=> Pyridoxal phosphate + L-Glutamate + 3 H2O + Orthophosphate (R10089, EC 4.3.3.6). Catalysed by pyridoxal 5'-phosphate synthase pdxS subunit: pdxS (H0194_07075).
* Chorismate => 4-Amino-4-deoxychorismate. Chorismate + L-Glutamine <=> 4-Amino-4-deoxychorismate + L-Glutamate (R01716, EC 2.6.1.85). Catalysed by para-aminobenzoate synthetase: H0194_09485.
* GTP => 7,8-Dihydroneopterin 3'-triphosphate. GTP + H2O <=> 7,8-Dihydroneopterin 3'-triphosphate + Formate (R00424, EC 3.5.4.16). Catalysed by GTP cyclohydrolase IA: folE (H0194_04085).
* Tetrahydrofolate <=> THF-L-glutamate. ATP + Tetrahydrofolate + L-Glutamate <=> ADP + Orthophosphate + THF-L-glutamate (R00942, EC 6.3.2.17). Catalysed by dihydrofolate synthase / folylpolyglutamate synthase: H0194_03155.
* 4-Amino-5-hydroxymethyl-2-methylpyrimidine => 4-Amino-2-methyl-5-(phosphooxymethyl)pyrimidine. ATP + 4-Amino-5-hydroxymethyl-2-methylpyrimidine <=> ADP + 4-Amino-2-methyl-5-(phosphooxymethyl)pyrimidine (R03471, EC 2.7.1.49). Catalysed by hydroxymethylpyrimidine/phosphomethylpyrimidine kinase: thiD.
* Enzyme N6-(dihydrolipoyl)lysine <=> Enzyme N6-(lipoyl)lysine. Enzyme N6-(dihydrolipoyl)lysine + NAD+ <=> Enzyme N6-(lipoyl)lysine + NADH + H+ (R07618, EC 1.8.1.4). Catalysed by dihydrolipoyl dehydrogenase: lpdA (H0194_06810).
* Pyridoxal <=> Pyridoxal phosphate. ATP + Pyridoxal <=> ADP + Pyridoxal phosphate (R00174, EC 2.7.1.35). Catalysed by pyridoxine kinase: pdxY (H0194_02815).
* Nicotinate => Nicotinate D-ribonucleotide. Nicotinate D-ribonucleotide + Diphosphate + ADP + Orthophosphate <=> Nicotinate + 5-Phospho-alpha-D-ribose 1-diphosphate + ATP + H2O + H+ (R01724, EC 6.3.4.21). Catalysed by nicotinate phosphoribosyltransferase: H0194_03530.
* Pyridoxine <=> Pyridoxine phosphate. ATP + Pyridoxine <=> ADP + Pyridoxine phosphate (R01909, EC 2.7.1.35). Catalysed by pyridoxine kinase: pdxY.
* THF-polyglutamate <=> THF-polyglutamate. ATP + THF-polyglutamate(n) + L-Glutamate <=> ADP + Orthophosphate + THF-polyglutamate(n+1) (R04241, EC 6.3.2.17). Catalysed by dihydrofolate synthase / folylpolyglutamate synthase: H0194_03155.

Other genes on the map:
* folK (H0194_04070): 2-amino-4-hydroxy-6-hydroxymethyldihydropteridine diphosphokinase [K00950; EC 2.7.6.3]

This pathway is Biosynthesis of cofactors - Corynebacterium incognitum.
KEGG pathway cik01240
Class: Pathway map

Modules complete in this genome:
* Adenine ribonucleotide biosynthesis, IMP => ADP,ATP (M00049)
* Coenzyme A biosynthesis, pantothenate => CoA (M00120)
* Biotin biosynthesis, pimeloyl-ACP/CoA => biotin (M00123)
* Biotin biosynthesis, BioW pathway, pimelate => pimeloyl-CoA => biotin (M00577)
* Lipoic acid biosynthesis, plants and bacteria, octanoyl-ACP => dihydrolipoyl-E2/H (M00881)
